One subsystem of blankName (saracardoso/Metabolic_Models), a genome-scale metabolic model of Homo sapiens: 40 reactions and 25 genes.

- LacCer pool + UDP-N-acetylglucosamine -> H+ + lc3Cer + UDP in the cytosol. MAR00859 (EC 2.4.1.206), encoded by B3GNT5. KEGG R05971; MetaNetX MNXR108924.
- lc3Cer + UDP-galactose -> H+ + lc4Cer + UDP in the cytosol. MAR00860 (EC 2.4.1.86), encoded by B3GALT2 or B3GALT1 or B3GALT5. KEGG R06006; MetaNetX MNXR96168. Closed in the default model.
- GDP-L-fucose + lc4Cer -> GDP + H+ + IV2Fuc-Lc4Cer in the cytosol. MAR00864 (EC 2.4.1.69), encoded by FUT1 or FUT2. KEGG R06156; MetaNetX MNXR109021. Closed in the default model.
- IV2Fuc-Lc4Cer + UDP-N-acetyl-D-galactosamine -> H+ + type I A glycolipid + UDP in the cytosol. MAR00867 (EC 2.4.1.40), encoded by ABO. KEGG R06167; MetaNetX MNXR110046. Closed in the default model.
- GDP-L-fucose + type I A glycolipid -> fucacgalfucgalacglcgalgluside heparan sulfate + GDP + H+ in the cytosol. MAR00870 (EC 2.4.1.65), encoded by FUT5 or FUT6 or FUT3. KEGG R06162; MetaNetX MNXR110041. Closed in the default model.
- IV2Fuc-Lc4Cer + UDP-galactose -> H+ + type I B glycolipid + UDP in the cytosol. MAR00868 (EC 2.4.1.37), encoded by ABO. KEGG R06168; MetaNetX MNXR109321. Closed in the default model.
- lc4Cer + UDP-galactose -> G00038 + H+ + UDP in the cytosol. MAR00865 (EC 2.4.1.87), encoded by GBGT1. KEGG R06169; MetaNetX MNXR110047. Closed in the default model.
- G00038 + GDP-L-fucose -> GDP + H+ + type I B glycolipid in the cytosol. MAR00866 (EC 2.4.1.69), encoded by FUT1 or FUT2. KEGG R06170; MetaNetX MNXR110048. Closed in the default model.
- lc3Cer + UDP-galactose -> H+ + paragloboside + UDP in the cytosol. MAR00875 (EC 2.4.1.-), encoded by B4GALT1 or B4GALT2 or B4GALT4 or B4GALT3. KEGG R05977; MetaNetX MNXR96174.
- CMP-N-acetylneuraminate + paragloboside -> CMP + H+ + sialyl-3-paragloboside in the cytosol. MAR00876 (EC 2.4.99.10), encoded by ST3GAL6. KEGG R06026; MetaNetX MNXR104552. Closed in the default model.
- CMP-N-acetylneuraminate + sialyl-3-paragloboside -> 3,8-LD1 + CMP + H+ in the cytosol. MAR00877 (EC 2.4.99.8), encoded by ST8SIA1. KEGG R06032; MetaNetX MNXR104591. Closed in the default model.
- GDP-L-fucose + sialyl-3-paragloboside -> GDP + H+ + IV3NeuAc,III3Fuc-nLc4Cer in the cytosol. MAR00878 (EC 2.4.1.152, 2.4.1.-), encoded by FUT9 or FUT7 or FUT4. KEGG R06075; MetaNetX MNXR99750. Closed in the default model.
- GDP-L-fucose + paragloboside -> GDP + H+ + IV2Fuc-nLc4Cer in the cytosol. MAR00883 (EC 2.4.1.69), encoded by FUT1 or FUT2. KEGG R06024; MetaNetX MNXR99724. Closed in the default model.
- IV2Fuc-nLc4Cer + UDP-N-acetyl-D-galactosamine -> H+ + type II A antigen + UDP in the cytosol. MAR00884 (EC 2.4.1.40), encoded by ABO. KEGG R06187; MetaNetX MNXR110055. Closed in the default model.
- type II A antigen + UDP-galactose -> G00057 + H+ + UDP in the cytosol. MAR00885 (EC 2.4.1.-), no gene assigned. KEGG R06198; MetaNetX MNXR110063. Closed in the default model.
- G00057 + GDP-L-fucose -> GDP + H+ + type III H glycolipid in the cytosol. MAR00886 (EC 2.4.1.69), encoded by FUT1 or FUT2. KEGG R06031; MetaNetX MNXR109995. Closed in the default model.
- type III H glycolipid + UDP-N-acetyl-D-galactosamine -> H+ + type III A glycolipid + UDP in the cytosol. MAR00887 (EC 2.4.1.40), encoded by ABO. KEGG R06197; MetaNetX MNXR95177. Closed in the default model.
- paragloboside + UDP-N-acetylglucosamine -> H+ + nLc5Cer + UDP in the cytosol. MAR00889 (EC 2.4.1.149, 2.4.1.-), encoded by B3GNT2 or B4GAT1 or B3GNT4 or B3GNT3. KEGG R05975; MetaNetX MNXR109028.
- nLc5Cer + UDP-galactose -> H+ + nLc6Cer + UDP in the cytosol. MAR00890 (EC 2.4.1.-), encoded by B4GALT1 or B4GALT2 or B4GALT4 or B4GALT3. KEGG R06033; MetaNetX MNXR109996.
- nLc6Cer + UDP-N-acetylglucosamine -> H+ + nLc7Cer + UDP in the cytosol. MAR00891 (EC 2.4.1.149, 2.4.1.-), encoded by B3GNT2 or B4GAT1 or B3GNT4 or B3GNT3. KEGG R05974; MetaNetX MNXR109967. Closed in the default model.
- nLc7Cer + UDP-galactose -> H+ + nLc8Cer + UDP in the cytosol. MAR00892 (EC 2.4.1.-), encoded by B3GNT3. KEGG R06097; MetaNetX MNXR96184. Closed in the default model.
- GDP-L-fucose + nLc8Cer -> G00084 + GDP + H+ in the cytosol. MAR00893 (EC 2.4.1.152, 2.4.1.65, 2.4.1.-), encoded by FUT5 or FUT6 or FUT3 or FUT9 or FUT4. KEGG R06039; MetaNetX MNXR110000. Closed in the default model.
- G00084 + GDP-L-fucose -> G00085 + GDP + H+ in the cytosol. MAR00894 (EC 2.4.1.152, 2.4.1.65, 2.4.1.-), encoded by FUT5 or FUT6 or FUT3 or FUT9 or FUT4. KEGG R06222; MetaNetX MNXR110077. Closed in the default model.
- G00085 + GDP-L-fucose -> G00086 + GDP + H+ in the cytosol. MAR00895 (EC 2.4.1.152, 2.4.1.65, 2.4.1.-), encoded by FUT5 or FUT6 or FUT3 or FUT9 or FUT4. KEGG R06224; MetaNetX MNXR110078. Closed in the default model.
- GDP-L-fucose + nLc6Cer -> GDP + H+ + VI2Fuc-nLc6 in the cytosol. MAR00898 (EC 2.4.1.69), encoded by FUT1 or FUT2. KEGG R06035; MetaNetX MNXR109997.
- GDP-L-fucose + VI2Fuc-nLc6 -> G00081 + GDP + H+ in the cytosol. MAR00899 (EC 2.4.1.152, 2.4.1.65, 2.4.1.-), encoded by FUT5 or FUT6 or FUT3 or FUT9 or FUT4. KEGG R06076; MetaNetX MNXR110017.
- G00081 + GDP-L-fucose -> G00082 + GDP + H+ in the cytosol. MAR00900 (EC 2.4.1.152, 2.4.1.65, 2.4.1.-), encoded by FUT5 or FUT6 or FUT3 or FUT9 or FUT4. KEGG R06227; MetaNetX MNXR110080.
- UDP-galactose + VI2Fuc-nLc6 -> G00083 + H+ + UDP in the cytosol. MAR00901 (EC 2.4.1.37), encoded by ABO. KEGG R06190; MetaNetX MNXR110057. Closed in the default model.
- UDP-N-acetyl-D-galactosamine + VI2Fuc-nLc6 -> G00072 + H+ + UDP in the cytosol. MAR00902 (EC 2.4.1.40), encoded by ABO. KEGG R06193; MetaNetX MNXR110060. Closed in the default model.
- G00072 + UDP-galactose -> G00073 + H+ + UDP in the cytosol. MAR00903 (EC 2.4.1.-), no gene assigned. KEGG R06192; MetaNetX MNXR110059. Closed in the default model.
- G00073 + GDP-L-fucose -> G00074 + GDP + H+ in the cytosol. MAR00904 (EC 2.4.1.69), encoded by FUT1 or FUT2. KEGG R06041; MetaNetX MNXR110001. Closed in the default model.
- G00074 + UDP-N-acetyl-D-galactosamine -> H+ + type IIIAb + UDP in the cytosol. MAR00905 (EC 2.4.1.40), encoded by ABO. KEGG R06191; MetaNetX MNXR110058. Closed in the default model.
- nLc6Cer + UDP-N-acetylglucosamine -> G00077 + H+ + UDP in the cytosol. MAR00906 (EC 2.4.1.150), encoded by GCNT2. KEGG R06189; MetaNetX MNXR110056. Closed in the default model.
- G00077 + UDP-galactose -> H+ + iso-nLc8Cer + UDP in the cytosol. MAR00907 (EC 2.4.1.-), no gene assigned. KEGG R06021; MetaNetX MNXR109988. Closed in the default model.
- GDP-L-fucose + iso-nLc8Cer -> GDP + H+ + monofucosyllactoisooctaosylceramide in the cytosol. MAR00908 (EC 2.4.1.69), encoded by FUT1 or FUT2. KEGG R06085; MetaNetX MNXR110026. Closed in the default model.
- GDP-L-fucose + monofucosyllactoisooctaosylceramide -> G00079 + GDP + H+ in the cytosol. MAR00909 (EC 2.4.1.69), encoded by FUT1 or FUT2. KEGG R06086; MetaNetX MNXR110027. Closed in the default model.
- CMP-N-acetylneuraminate + nLc6Cer -> CMP + H+ + VI3NeuAc-nLc6Cer in the cytosol. MAR00910 (EC 2.4.99.10), encoded by ST3GAL6. KEGG R06037; MetaNetX MNXR109998. Closed in the default model.
- GDP-L-fucose + nLc6Cer -> GDP + H+ + III3Fuc-nLc6Cer in the cytosol. MAR00911 (EC 2.4.1.152, 2.4.1.65, 2.4.1.-), encoded by FUT5 or FUT6 or FUT3 or FUT9 or FUT4. KEGG R06230; MetaNetX MNXR110081. Closed in the default model.
- G00040 + GDP + H+ -> GDP-L-fucose + type I B glycolipid in the cytosol. MAR00873 (EC 2.4.1.65), encoded by FUT5 or FUT6 or FUT3. KEGG R06164; MetaNetX MNXR110043. Closed in the default model.
- sphingosine + UDP-galactose <-> H+ + psychosine + UDP in the cytosol. MAR00912 (EC 2.4.1.23), no gene assigned. KEGG R01928; MetaNetX MNXR107235.

Subsystem: Glycosphingolipid biosynthesis-lacto and neolacto series